Cardiolipin Biosynthesis CL(22:5(7Z,10Z,13Z,16Z,19Z)/16:0/22:5(7Z,10Z,13Z,16Z,19Z)/22:5(4Z,7Z,10Z,13Z,16Z)) (SMP0095516, PW096537)

Organism: Rattus norvegicus
Category: Metabolic

Reactions:
1. NADH + Dihydroxyacetone phosphate + Hydrogen Ion => NAD + Glycerol 3-phosphate; enzyme: Glycerol-3-phosphate dehydrogenase [NAD(+)], cytoplasmic (Gpd1l)
2. Clupanodonoyl-CoA + Glycerol 3-phosphate => Coenzyme A + LPA(22:5(7Z,10Z,13Z,16Z,19Z)/0:0); enzyme: Glycerol-3-phosphate acyltransferase 2, mitochondrial (Gpat2)
3. Palmityl-CoA + LPA(22:5(7Z,10Z,13Z,16Z,19Z)/0:0) => Coenzyme A + PA(22:5(7Z,10Z,13Z,16Z,19Z)/16:0); enzyme: 1-acylglycerol-3-phosphate O-acyltransferase 1
4. Transport: PA(22:5(7Z,10Z,13Z,16Z,19Z)/16:0) [Mitochondrial Outer Membrane] => PA(22:5(7Z,10Z,13Z,16Z,19Z)/16:0) [Mitochondrial Inner Membrane]
5. Cytidine triphosphate + PA(22:5(7Z,10Z,13Z,16Z,19Z)/16:0) => Pyrophosphate + CDP-DG(22:5(7Z,10Z,13Z,16Z,19Z)/16:0); enzyme: Phosphatidate cytidylyltransferase (Cds2); EC 2.7.7.41
6. Glycerol 3-phosphate + CDP-DG(22:5(7Z,10Z,13Z,16Z,19Z)/16:0) => Cytidine monophosphate + PGP(22:5(7Z,10Z,13Z,16Z,19Z)/16:0); enzyme: CDP-diacylglycerol--glycerol-3-phosphate 3-phosphatidyltransferase (Pgs1); EC 2.7.8.5
7. PGP(22:5(7Z,10Z,13Z,16Z,19Z)/16:0) + Water => PG(22:5(7Z,10Z,13Z,16Z,19Z)/16:0) + Phosphate; enzyme: Phosphatidylglycerophosphatase and protein-tyrosine phosphatase 1 (Ptpmt1)
8. PG(22:5(7Z,10Z,13Z,16Z,19Z)/16:0) + CDP-DG(22:5(7Z,10Z,13Z,16Z,19Z)/22:5(4Z,7Z,10Z,13Z,16Z)) => CL(22:5(7Z,10Z,13Z,16Z,19Z)/16:0/22:5(7Z,10Z,13Z,16Z,19Z)/22:5(4Z,7Z,10Z,13Z,16Z)) + Cytidine monophosphate; enzyme: Cardiolipin synthase (CMP-forming) (Crls1)

Linked pathways:
Glycolysis via Dihydroxyacetone phosphate

Proteins:
Phosphatidate cytidylyltransferase (Cds2, G3V8W2); Phosphatidylglycerophosphatase and protein-tyrosine phosphatase 1 (Ptpmt1, G3V7B6); CDP-diacylglycerol--glycerol-3-phosphate 3-phosphatidyltransferase (Pgs1, D4A5W8); Cardiolipin synthase (CMP-forming) (Crls1, Q5U2V5); Glycerol-3-phosphate dehydrogenase [NAD(+)] (Gpd1l, D3ZAP9); Glycerol-3-phosphate acyltransferase 2, mitochondrial (Gpat2, D3ZI76); 1-acylglycerol-3-phosphate O-acyltransferase 1

Metabolites:
CDP-DG(22:5(7Z,10Z,13Z,16Z,19Z)/16:0); CDP-DG(22:5(7Z,10Z,13Z,16Z,19Z)/22:5(4Z,7Z,10Z,13Z,16Z)); CL(22:5(7Z,10Z,13Z,16Z,19Z)/16:0/22:5(7Z,10Z,13Z,16Z,19Z)/22:5(4Z,7Z,10Z,13Z,16Z)); Clupanodonoyl-CoA; Coenzyme A; Cytidine monophosphate; Cytidine triphosphate; Dihydroxyacetone phosphate; Glycerol 3-phosphate; Hydrogen Ion; LPA(22:5(7Z,10Z,13Z,16Z,19Z)/0:0); NAD; NADH; PA(22:5(7Z,10Z,13Z,16Z,19Z)/16:0); PG(22:5(7Z,10Z,13Z,16Z,19Z)/16:0); PGP(22:5(7Z,10Z,13Z,16Z,19Z)/16:0); Palmityl-CoA; Phosphate; Pyrophosphate; Water

Description:
Cardiolipin (CL) is an important component of the inner mitochondrial membrane where it constitutes about 20% of the total lipid composition. It is essential for the optimal function of numerous enzymes that are involved in mitochondrial energy metabolism (Wikipedia). Cardiolipin biosynthesis occurs mainly in the mitochondria, but there also exists an alternative synthesis route for CDP-diacylglycerol that takes place in the endoplasmic reticulum. This second route may supplement this pathway. All membrane-localized enzymes are coloured dark green in the image. First, dihydroxyacetone phosphate (or glycerone phosphate) from glycolysis is used by the cytosolic enzyme glycerol-3-phosphate dehydrogenase [NAD(+)] to synthesize sn-glycerol 3-phosphate. Second, the mitochondrial outer membrane enzyme glycerol-3-phosphate acyltransferase esterifies an acyl-group to the sn-1 position of sn-glycerol 3-phosphate to form 1-acyl-sn-glycerol 3-phosphate (lysophosphatidic acid or LPA). Third, the enzyme 1-acyl-sn-glycerol-3-phosphate acyltransferase converts LPA into phosphatidic acid (PA or 1,2-diacyl-sn-glycerol 3-phosphate) by esterifying an acyl-group to the sn-2 position of the glycerol backbone. PA is then transferred to the inner mitochondrial membrane to continue cardiolipin synthesis. Fourth, magnesium-dependent phosphatidate cytidylyltransferase catalyzes the conversion of PA into CDP-diacylglycerol. Fifth, CDP-diacylglycerol--glycerol-3-phosphate 3-phosphatidyltransferase synthesizes phosphatidylglycerophosphate (PGP). Sixth, phosphatidylglycerophosphatase and protein-tyrosine phosphatase dephosphorylates PGP to form phosphatidylglycerol (PG). Last, cardiolipin synthase catalyzes the synthesis of cardiolipin by transferring a phosphatidyl group from a second CDP-diacylglycerol to PG. It requires a divalent metal cation cofactor.